Biosynthesis of amino acids - Borreliella japonica
KEGG pathway bjo01230
Organism: Borreliella japonica (Prokaryotes > Bacteria > Spirochaetota > Borreliella)
Projected from a reference pathway through KEGG orthologs, so not all of it need apply to this organism.
Class: Pathway map

[Glycolysis, core module involving three-carbon compounds (module M00002, complete in this genome)]
(1) Glycerone phosphate <=> D-Glyceraldehyde 3-phosphate. D-Glyceraldehyde 3-phosphate <=> Glycerone phosphate (R01015, EC 5.3.1.1). Catalysed by triosephosphate isomerase (TIM): tpiA (QIA21_00880).
(2) D-Glyceraldehyde 3-phosphate <=> 3-Phospho-D-glyceroyl phosphate. D-Glyceraldehyde 3-phosphate + Orthophosphate + NAD+ <=> 3-Phospho-D-glyceroyl phosphate + NADH + H+ (R01061, EC 1.2.1.12). Catalysed by glyceraldehyde 3-phosphate dehydrogenase (phosphorylating): gap (QIA21_00890).
(3) 3-Phospho-D-glyceroyl phosphate <=> 3-Phospho-D-glycerate. ATP + 3-Phospho-D-glycerate <=> ADP + 3-Phospho-D-glyceroyl phosphate (R01512, EC 2.7.2.3). Catalysed by phosphoglycerate kinase: QIA21_00885.
(4) 3-Phospho-D-glycerate <=> 2-Phospho-D-glycerate. 2-Phospho-D-glycerate <=> 3-Phospho-D-glycerate (R01518, EC 5.4.2.11). Catalysed by 2,3-bisphosphoglycerate-dependent phosphoglycerate mutase: gpmA (QIA21_03920).
(5) 2-Phospho-D-glycerate <=> Phosphoenolpyruvate. 2-Phospho-D-glycerate <=> Phosphoenolpyruvate + H2O (R00658, EC 4.2.1.11). Catalysed by enolase 1/2/3: eno (QIA21_02260).
(6) Phosphoenolpyruvate => Pyruvate. ATP + Pyruvate <=> ADP + Phosphoenolpyruvate (R00200, EC 2.7.1.40). Catalysed by pyruvate kinase: pyk (QIA21_02315).

[Cysteine biosynthesis, methionine => cysteine (module M00609, partly present)]
(1) L-Methionine => S-Adenosyl-L-methionine. Orthophosphate + Diphosphate + S-Adenosyl-L-methionine <=> ATP + L-Methionine + H2O (R00177, EC 2.5.1.6). Catalysed by S-adenosylmethionine synthetase: metK (QIA21_02445).
(2) S-Adenosyl-L-methionine => S-Adenosyl-L-homocysteine. Reaction R10404. No gene is listed for this step.
(3) S-Adenosyl-L-homocysteine => S-Ribosyl-L-homocysteine. S-Adenosyl-L-homocysteine + H2O <=> S-Ribosyl-L-homocysteine + Adenine (R00194, EC 3.2.2.9). Catalysed by adenosylhomocysteine nucleosidase: QIA21_02440, QIA21_03535, QIA21_05190.
(4) S-Ribosyl-L-homocysteine => L-Homocysteine. S-Ribosyl-L-homocysteine <=> (S)-4,5-Dihydroxypentane-2,3-dione + L-Homocysteine (R01291, EC 4.4.1.21). Catalysed by S-ribosylhomocysteine lyase: QIA21_02450.
(5) L-Homocysteine => L-Cystathionine. Reaction R10305. No gene is listed for this step.
(6) L-Cystathionine => L-Cysteine. Reaction R01001. No gene is listed for this step.

[Formaldehyde assimilation, ribulose monophosphate pathway (module M00345, partly present)]
(1) D-Ribulose 5-phosphate + Formaldehyde <=> D-arabino-Hex-3-ulose 6-phosphate. Reaction R05338. No gene is listed for this step.
(2) D-arabino-Hex-3-ulose 6-phosphate <=> D-Fructose 6-phosphate. Reaction R05339. No gene is listed for this step.
(3) D-Fructose 6-phosphate <=> D-Fructose 1,6-bisphosphate. ATP + D-Fructose 6-phosphate <=> ADP + D-Fructose 1,6-bisphosphate (R00756, EC 2.7.1.11). Catalysed by 6-phosphofructokinase 1: QIA21_04270.
(4) D-Fructose 1,6-bisphosphate <=> D-Glyceraldehyde 3-phosphate. D-Fructose 1,6-bisphosphate <=> Glycerone phosphate + D-Glyceraldehyde 3-phosphate (R01068, EC 4.1.2.13). Catalysed by fructose-bisphosphate aldolase, class II: fbaA (QIA21_02810).

[Further reactions]
- Carbamoyl phosphate + L-Ornithine => L-Citrulline. Carbamoyl phosphate + L-Ornithine <=> Orthophosphate + L-Citrulline (R01398, EC 2.1.3.3). Catalysed by ornithine carbamoyltransferase: argF (QIA21_04855).
- D-Ribulose 5-phosphate <=> D-Ribose 5-phosphate. D-Ribose 5-phosphate <=> D-Ribulose 5-phosphate (R01056, EC 5.3.1.6). Catalysed by ribose 5-phosphate isomerase A: rpiA (QIA21_03915).
- D-Ribose 5-phosphate => 5-Phospho-alpha-D-ribose 1-diphosphate. ATP + D-Ribose 5-phosphate <=> AMP + 5-Phospho-alpha-D-ribose 1-diphosphate (R01049, EC 2.7.6.1). Catalysed by ribose-phosphate pyrophosphokinase: QIA21_03310.
- Glycine <=> L-Serine. 5,10-Methylenetetrahydrofolate + Glycine + H2O <=> Tetrahydrofolate + L-Serine (R00945, EC 2.1.2.1). Catalysed by glycine hydroxymethyltransferase: glyA (QIA21_03600).

[Modules complete in this genome]
- Glycolysis, core module involving three-carbon compounds (M00002)
- PRPP biosynthesis, ribose-5P => PRPP (M00005)
